One subsystem of Path2Models BMID000000141227, a genome-scale metabolic model of Coxiella burnetii (strain CbuG_Q212): 2 reactions and 3 genes.
The model assigns no subsystems; reactions are grouped by the KEGG pathway of their KEGG reaction, so a group may be only a fragment of its pathway. Arrows are two-way because the pipeline did not curate directions.

- 2-oxoglutarate + L-tyrosine zwitterion <-> 3-(4-hydroxyphenyl)pyruvate + L-glutamate in the intracellular. L-tyrosine:2-oxoglutarate aminotransferase (EC 2.6.1.1, 2.6.1.5, 2.6.1.57, 2.6.1.9), encoded by CbuG_1477.
- prephenate + NAD(+) <-> NADH(2-) + CO(2) + 3-(4-hydroxyphenyl)pyruvate in the intracellular. Prephenate:NAD+ oxidoreductase(decarboxylating) (EC 1.3.1.12, 1.3.1.43, 1.3.1.52), encoded by CbuG_1021 or MetaCyc_GC8S_1019_MONOMER.

Genes: CbuG_1477, CbuG_1021, MetaCyc_GC8S_1019_MONOMER

Subsystem: Novobiocin biosynthesis